ammonia oxidation II (anaerobic) in an organism or community that the file does not name
Subsystem of Andres (Talon-Jost/SynCom), a genome-scale metabolic model of an organism or community that the file does not name. It holds 4 reactions and 1 gene.

- 2 H+ [cytosol] + Cytochrome c2+ [cytosol] + Nitrite [extracellular space] → Cytochrome c3+ [cytosol] + H2O [extracellular space] + NO [extracellular space]. nitric-oxide:ferricytochrome-c oxidoreductase (EC 1.7.2.1, 1.9.3.2), encoded by gnl_DSMZ_unitig_0_quiver_consensus_3064701_3063157.
- 2 H+ + Nitrite + Ferrocytochrome c2 → H2O + NO + Ferricytochrome c2 in the cytosol. nitric-oxide:ferricytochrome-c2 oxidoreductase (EC 1.7.2.1, 1.9.3.2), encoded by gnl_DSMZ_unitig_0_quiver_consensus_3064701_3063157.
- 2 H+ + Nitrite + Reduced azurin → H2O + NO + Oxidized azurin in the cytosol. nitric-oxide:oxidized azurin oxidoreductase (EC 1.7.2.1, 1.9.3.2), encoded by gnl_DSMZ_unitig_0_quiver_consensus_3064701_3063157.
- 2 H+ + Nitrite + Cytochrome c2+ → H2O + Cytochrome c3+ + NO in the cytosol. Nitrite reductase (NO forming) (EC 1.7.2.1, 1.9.3.2), encoded by gnl_DSMZ_unitig_0_quiver_consensus_3064701_3063157.